Amino sugar and nucleotide sugar metabolism in Klebsiella oxytoca
Subsystem of 571.706 (emmamglass/ProbioticsAndWomensHealth), a genome-scale metabolic model of Klebsiella oxytoca. It holds 26 reactions and 35 genes.
The model file names no subsystems; reactions are grouped by the subsystem or pathway that their identifiers have in BiGG, VMH, KEGG or MetaCyc, so a group may be only a fragment of its pathway.
The model names genes by KEGG entries, such as abra:BN85314460. These are probably homologs, not this organism's own genes.

1. chitobiose N-acetylglucosaminohydrolase, EC 3.2.1.52
   Chitobiose + H2O <=> 2 N-Acetyl-beta-D-glucosamine  (cytosol)
   Genes: abra:BN85314460 or aaxa:NCTC10138_00181 or koe:A225_2325 or gdj:Gdia_1396

2. Atp:N-Acetyl-D-Glucosamine 6-Phosphotransferase, EC 2.7.1.59
   ATP + N-Acetyl-beta-D-glucosamine <=> N-Acetyl-D-glucosamine 6-phosphate + ADP + H+  (cytosol)
   Genes: koc:AB185_24705

3. Protein-N(pai)-phosphohistidine:sugar N(pai)-phosphotransferase, EC 2.7.1.69
   N-Acetyl-beta-D-glucosamine + Protein N-pros-phosphohistidine <=> N-Acetyl-D-glucosamine 6-phosphate + Protein histidine  (cytosol)
   Genes: koc:AB185_27780

4. N-Acetyl-D-glucosamine-6-phosphate amidohydrolase, EC 3.5.1.25
   H2O + N-Acetyl-D-glucosamine 6-phosphate <=> Acetate + D-Glucosamine phosphate  (cytosol)
   Genes: asv:WG31_00240 or kox:KOX_14355

5. D-Glucosamine-6-Phosphate Aminohydrolase (Ketol Isomerizing), EC 3.5.99.6
   H2O + D-Glucosamine phosphate <=> NH3 + 6-O-phosphonato-beta-D-fructofuranose  (cytosol)
   Genes: oih:OB0611 or kox:KOX_14360

6. Glucosamine-Phosphate N-Acetyltransferase, EC 2.3.1.4
   Acetyl-CoA + D-Glucosamine phosphate => CoA + H+ + N-Acetyl-D-glucosamine 6-phosphate  (cytosol)
   Genes: nbv:T478_0464

7. N-Acetyl-D-glucosamine 6-phosphate 2-epimerase, EC 5.1.3.9
   N-Acetyl-D-glucosamine 6-phosphate <=> N-Acetylmannosamine 6-phosphate  (cytosol)
   Genes: koc:AB185_07255 or lbo:LBWT_22030

8. ATP:N-acyl-D-mannosamine 6-phosphotransferase, EC 2.7.1.60
   N-Acetyl-D-mannosamine + ATP <=> ADP + H+ + N-Acetylmannosamine 6-phosphate  (cytosol)
   Genes: koc:AB185_07250

9. N-Acetylmuramate 6-Phosphate Hydro-Lyase (N-Acetyl-D-Glucosamine 6-Phosphate Forming), EC 4.2.1.126
   2-acetamido-3-O-[(1R)-1-carboxylatoethyl]-2-deoxy-6-O-phosphonato-beta-D-glucopyranose + H2O <=> D-Lactate + N-Acetyl-D-glucosamine 6-phosphate  (cytosol)
   Genes: kox:KOX_06285 or klw:DA718_13355

10. Phosphoglucosamine Mutase, EC 5.4.2.10
   D-Glucosamine phosphate <=> D-Glucosamine1-phosphate  (cytosol)
   Genes: kox:KOX_03685

11. Glucosamine-1-Phosphate N-Acetyltransferase, EC 2.3.1.157
   D-Glucosamine1-phosphate + Acetyl-CoA => CoA + H+ + N-Acetyl-D-glucosamine1-phosphate  (cytosol)
   Genes: cya:CYA_1151 or kox:KOX_06685

12. Udp-N-Acetylglucosamine Diphosphorylase, EC 2.7.7.23
   UTP + N-Acetyl-D-glucosamine1-phosphate <=> PPi + UDP-N-acetylglucosamine  (cytosol)
   Genes: cya:CYA_1151 or kox:KOX_06685

13. UDP-N-acetyl-D-glucosamine:NAD+ 6-oxidoreductase, EC 1.1.1.136
   H2O + 2 NAD + UDP-N-acetylglucosamine <=> UDP-N-acetyl-D-glucosaminouronate + 2 NADH + 3 H+  (cytosol)
   Genes: kbs:EPA93_21255

14. UDP-N-acetyl-D-glucosamine 2-epimerase, EC 5.1.3.14
   UDP-N-acetylglucosamine <=> UDP-N-acetyl-D-mannosamine  (cytosol)
   Genes: kox:KOX_07565

15. UDP-N-acetyl-D-mannosamine:NAD+ 1-oxidoreductase, EC 1.1.1.-, 1.1.1.336
   H2O + 2 NAD + UDP-N-acetyl-D-mannosamine <=> UDP-N-acetyl-D-mannosaminouronate + 2 NADH + 3 H+  (cytosol)
   Genes: kox:KOX_07570

16. Phosphoenolpyruvate:Udp-N-Acetyl-D-Glucosamine 1-Carboxyvinyl-Transferase, EC 2.5.1.7
   UDP-N-acetylglucosamine + Phosphoenolpyruvate => UDP-N-acetylglucosamine enolpyruvate + Phosphate  (cytosol)
   Genes: mpli:E1742_16830 or kox:KOX_03750

17. UDP-N-acetylmuramate:NADP+ oxidoreductase, EC 1.1.1.158, 1.3.1.98
   NADP + UDP-MurNAc <=> NADPH + H+ + UDP-N-acetylglucosamine enolpyruvate  (cytosol)
   Genes: koe:A225_0226

18. UDP-N-acetylmuramate:NADP+ oxidoreductase, EC 1.1.1.158, 1.3.1.98
   UDP-MurNAc + NAD <=> NADH + H+ + UDP-N-acetylglucosamine enolpyruvate  (cytosol)
   Genes: koe:A225_0226

19. Protein-N(pai)-phosphohistidine:sugar N(pai)-phosphotransferase, EC 2.7.1.69
   N-Acetylmuramate + Protein N-pros-phosphohistidine <=> 2-acetamido-3-O-[(1R)-1-carboxylatoethyl]-2-deoxy-6-O-phosphonato-beta-D-glucopyranose + Protein histidine  (cytosol)
   Genes: koc:AB185_07600 or sty:STY2670

20. CDP-4-dehydro-3,6-dideoxy-D-glucose:NAD+ 3-oxydoreductase, EC 1.17.1.1
   CDP-4-dehydro-3,6-dideoxy-D-glucose + H2O + NAD <=> CDP-4-dehydro-6-deoxy-D-glucose + NADH + H+  (cytosol)
   Genes: ysi:BF17_13395

21. CDP-4-dehydro-3,6-dideoxy-D-glucose:NADP+ 3-oxydoreductase, EC 1.17.1.1
   H2O + NADP + CDP-4-dehydro-3,6-dideoxy-D-glucose <=> NADPH + H+ + CDP-4-dehydro-6-deoxy-D-glucose  (cytosol)
   Genes: ysi:BF17_13395

22. N-Acetylneuraminate pyruvate-lyase (N-acetyl-D-mannosamine-forming), EC 4.1.3.3
   5-acetamido-3,5-dideoxy-D-glycero-beta-D-galacto-non-2-ulopyranosonate <=> Pyruvate + N-Acetyl-D-mannosamine  (cytosol)
   Genes: koc:AB185_07270 or koc:AB185_32840

23. rxn07473, EC 1.1.1.305
   NAD + UDPglucuronate => UDP-L-Ara4O + NADH + CO2  (cytosol)
   Genes: kox:KOX_05070

24. rxn07474, EC 2.6.1.87, 2.6.1.92
   UDP-L-Ara4O + L-Glutamate <=> UDP-L-Ara4N + 2-Oxoglutarate  (cytosol)
   Genes: kox:KOX_05080 or drs:DEHRE_13200

25. rxn07475, EC 2.1.2.13
   10-Formyltetrahydrofolate + UDP-L-Ara4N <=> UDP-L-Ara4FN + H+ + Tetrahydrofolate  (cytosol)
   Genes: kox:KOX_05070

26. Udp-4-Deoxy-4-Formamido-L-Arabinose:Undecaprenyl-Phosphate 4-Deoxy-4-Formamido-L-Arabinosyltransferase, EC 2.4.2.-, 2.7.8.30
   UDP-L-Ara4FN + H+ + Undecaprenylphosphate <=> Undecaprenyl phosphate alpha-L-Ara4FN + UDP  (cytosol)
   Genes: kox:KOX_05075 or mhg:MHY_03960